One subsystem of Path2Models BMID000000142364, a genome-scale metabolic model of Helicobacter pylori SNT49: 6 reactions and 4 genes.
The model assigns no subsystems; reactions are grouped by the KEGG pathway of their KEGG reaction, so a group may be only a fragment of its pathway. Arrows are two-way because the pipeline did not curate directions.

- (6R)-5,10-methylenetetrahydrofolate + H2O + glycine ⇌ L-serine + (6S)-5,6,7,8-tetrahydrofolate in the intracellular. 5,10-Methylenetetrahydrofolate:glycine hydroxymethyltransferase (EC 2.1.2.1), encoded by HPSNT_01100.
- H2O + gamma-Glutamyl-beta-cyanoalanine ⇌ H(+) + 3-cyano-L-alaninate + L-glutamate in the intracellular. (5-Glutamyl)-peptide:amino-acid 5-glutamyltransferase (EC 2.3.2.2), encoded by HPSNT_05560.
- H2O + gamma-glutamyl-beta-aminopropiononitrile ⇌ β-aminopropionitrile + L-glutamate in the intracellular. gamma-Glutamyl-beta-aminopropiononitrile amidohydrolase (EC 2.3.2.2), encoded by HPSNT_05560.
- formamide + H2O ⇌ NH4(+) + formate in the intracellular. Formamide amidohydrolase (EC 3.5.1.49), encoded by HPSNT_06210.
- NH4(+) + L-aspartate(1-) ⇌ L-asparagine zwitterion + H2O in the intracellular. L-Asparagine amidohydrolase (EC 3.5.1.1, 3.5.1.38, 3.5.5.4), encoded by HPSNT_03740.
- H(+) + diphosphate(3-) + AMP + L-asparagine zwitterion ⇌ NH4(+) + ATP + L-aspartate(1-) in the intracellular. L-aspartate:ammonia ligase (AMP-forming) (EC 6.3.1.1, 6.3.5.4), encoded by HPSNT_03740.

Subsystem: Cyanoamino acid metabolism